Arginine and proline metabolism in Hoylesella buccalis ATCC 35310
Subsystem of 679190.3 (emmamglass/bacterialvaginosis_interactions), a genome-scale metabolic model of Hoylesella buccalis ATCC 35310. It holds 13 reactions and 13 genes.
The model file names no subsystems; reactions are grouped by the subsystem or pathway that their identifiers have in BiGG, VMH, KEGG or MetaCyc, so a group may be only a fragment of its pathway.
The model names genes by KEGG entries, such as poc:NCTC13071_01799. These are probably homologs, not this organism's own genes.

- (2S,4R)-2-amino-4-hydroxypentanedioate + 2-Oxoglutarate <=> (2R)-2-hydroxy-4-oxopentanedioate + L-Glutamate in the cytosol. L-erythro-4-Hydroxyglutamate:2-oxoglutarate aminotransferase (EC 2.6.1.1, 2.6.1.23), encoded by poc:NCTC13071_01799 or poc:NCTC13071_02327.
- Acetyl-CoA + L-Glutamate => N-Acetyl-L-glutamate + CoA + H+ in the cytosol. Amino-Acid N-Acetyltransferase (EC 2.3.1.1), encoded by plg:NCTC10937_04445.
- gamma-Glutamyl-GABA + H2O <=> GABA + L-Glutamate in the cytosol. 4-(Glutamylamino)butanoate amidohydrolase (EC 3.5.1.94), encoded by plf:PANA5342_1623.
- 4-Guanidinobutanamide + H2O => 4-Guanidinobutanoate + NH3 in the cytosol. 4-Guanidinobutanamide amidohydrolase (EC 3.5.1.4), encoded by lagg:B0E33_10030.
- (2S)-2-amino-5-[(3-aminopropyl)amino]pentanoate + H+ => Spermidine + CO2 in the cytosol. carboxyspermidine carboxy-lyase (spermidine-forming) (EC 4.1.1.-, 4.1.1.96), encoded by pro:HMPREF0669_00348.
- (2S)-2-amino-4-[(3-aminopropyl)amino]butanoate + H+ => Bis(3-aminopropyl)amine + CO2 in the cytosol. carboxynorspermidine carboxy-lyase (norspermidine-forming) (EC 4.1.1.-, 4.1.1.96), encoded by pro:HMPREF0669_00348.
- gamma-L-Glutamylputrescine + H2O + O2 => gamma-glutamyl-gamma-butyraldehyde + NH3 + H2O2 in the cytosol. rxn05124 (EC 1.4.3.-, 1.4.3.M3), encoded by bmar:HF888_00605.
- Creatinine + H2O + H+ <=> N-Methylhydantoin + NH3 in the cytosol. Creatinine iminohydrolase (EC 3.5.4.1, 3.5.4.21), encoded by tat:KUM_0592.
- L-Arginine + H+ <=> CO2 + Agmatine in the cytosol. ARGDC (EC 4.1.1.19), encoded by pro:HMPREF0669_01387.
- Agmatine + H2O => N-Carbamoylputrescine + NH3 in the cytosol. AGMATINE-DEIMINASE-RXN (EC 3.5.3.12), encoded by bsa:Bacsa_0790.
- N-Carbamoylputrescine + H2O + 2 H+ => Putrescine + CO2 + NH3 in the cytosol. N-Carbamoylputrescine amidohydrolase (EC 3.5.1.53), encoded by poc:NCTC13071_02738.
- Acetyl-CoA + Putrescine => N-Acetylputrescine + CoA + H+ in the cytosol. Acetyl-Coa:Putrescine N-Acetyltransferase (EC 2.3.1.57), encoded by pdt:Prede_0637.
- Ornithine => L-Proline + NH3 in the cytosol. L-Ornithine Ammonia-Lyase (Cyclizing; L-Proline-Forming) (EC 4.3.1.12), encoded by lib:E4T55_13080.

Genes: bsa:Bacsa_0790, poc:NCTC13071_01799, poc:NCTC13071_02327, plg:NCTC10937_04445, lagg:B0E33_10030, poc:NCTC13071_02738, plf:PANA5342_1623, pro:HMPREF0669_00348, bmar:HF888_00605, tat:KUM_0592, pro:HMPREF0669_01387, pdt:Prede_0637, lib:E4T55_13080